Latilactobacillus_sakei_ELA214064_testmultiplegenomes (TheMEMOLab/SalmonMicrobialGenomeAtlas_SMGA): Galactose metabolism
Organism: Latilactobacillus sakei
7 reactions and 9 genes.

1. b-galactosidase, EC 3.2.1.108, 3.2.1.23
   H2O + Lactose → D-Galactose + D-glucose  (cytosol)
   Genes: Latilactobacillus_sakei_ELA214064__testmultiplegenomes.RAST.CDS.1136 or Latilactobacillus_sakei_ELA214064__testmultiplegenomes.RAST.CDS.1137 or Latilactobacillus_sakei_ELA214064__testmultiplegenomes.RAST.CDS.1561

2. Galactokinase
   ATP + D-Galactose → ADP + D-galactopyranose 1-phosphate + H+  (cytosol)
   Genes: Latilactobacillus_sakei_ELA214064__testmultiplegenomes.RAST.CDS.1737

3. Galactose-1-Phosphate Uridylyltransferase, EC 2.7.7.10, 2.7.7.64
   D-galactopyranose 1-phosphate + H+ + UTP ⇌ Diphosphate + UDP-D-galactose(2-)  (cytosol)
   Genes: Latilactobacillus_sakei_ELA214064__testmultiplegenomes.RAST.CDS.1735

4. UDPglucose 4-Epimerase, EC 5.1.3.2
   UDPglucose ⇌ UDP-D-galactose(2-)  (cytosol)
   Genes: Latilactobacillus_sakei_ELA214064__testmultiplegenomes.RAST.CDS.1736 or Latilactobacillus_sakei_ELA214064__testmultiplegenomes.RAST.CDS.341

5. UDPglucose-Hexose-1-Phosphate Uridylyltransferase, EC 2.7.7.12
   D-galactopyranose 1-phosphate + UDPglucose ⇌ D-Glucose 1-phosphate + UDP-D-galactose(2-)  (cytosol)
   Genes: Latilactobacillus_sakei_ELA214064__testmultiplegenomes.RAST.CDS.1735

6. UTP-Glucose-1-Phosphate Uridylyltransferase
   D-Glucose 1-phosphate + H+ + UTP ⇌ Diphosphate + UDPglucose  (cytosol)
   Genes: Latilactobacillus_sakei_ELA214064__testmultiplegenomes.RAST.CDS.118

7. Tagatose-bisphosphate aldolase, EC 4.1.2.40
   D-Tagatose 1,6-biphosphate ⇌ Dihydroxyacetone phosphate + Glyceraldehyde 3-phosphate  (cytosol)
   Genes: Latilactobacillus_sakei_ELA214064__testmultiplegenomes.RAST.CDS.6